Cell Envelope Biosynthesis in Achromobacter xylosoxidans
Subsystem of Achromobacter xylosoxidans GCA_001299015.1 (cristalzucsd/Achromobacter_xylosoxidans), a genome-scale metabolic model of Achromobacter xylosoxidans. It holds 113 reactions and 65 genes.
The model file names no subsystems; reactions are grouped by the subsystem or pathway that their identifiers have in BiGG, VMH, KEGG or MetaCyc, so a group may be only a fragment of its pathway.

- D-Glucosamine 1-phosphate <=> D-Glucosamine 6-phosphate in the cytoplasm. Phosphoglucosamine mutase (EC 5.4.2.10), encoded by G_CUJ27871__46__1 [CUJ27871.1].
- H+ + UTP + D-Glucose 1-phosphate => Diphosphate + UDPglucose in the cytoplasm. UTP-glucose-1-phosphate uridylyltransferase (irreversible) (EC 2.7.7.9, 2.7.7.64), encoded by G_CUJ67025__46__1 [CUJ67025.1].
- 2 NAD+ + UDPglucose + H2O => 3 H+ + 2 NADH + UDP-D-glucuronate in the cytoplasm. UDPglucose 6-dehydrogenase (EC 1.1.1.22), encoded by G_CUI84615__46__1 [CUI84615.1] or G_CUI54763__46__1 [CUI54763.1].
- UDPglucose + Undecaprenyl phosphate <=> Undecaprenol-diphosphate-glucose + UMP in the cytoplasm. Undecaprenyl-phosphate glucose phosphotransferase, encoded by G_CUJ36878__46__1 [CUJ36878.1].
- D-Glucosamine 1-phosphate + Acetyl-CoA => H+ + N-Acetyl-D-glucosamine 1-phosphate + CoA in the cytoplasm. Glucosamine-1-phosphate N-acetyltransferase (EC 2.3.1.4, 2.3.1.157), encoded by G_CUI84658__46__1 [CUI84658.1].
- H+ + N-Acetyl-D-glucosamine 1-phosphate + UTP => Diphosphate + UDP-N-acetyl-D-glucosamine in the cytoplasm. UDP-N-acetylglucosamine diphosphorylase (EC 2.7.7.23), encoded by G_CUI84658__46__1 [CUI84658.1].
- Phosphoenolpyruvate + UDP-N-acetyl-D-glucosamine => Phosphate + UDP-N-acetyl-3-O-(1-carboxyvinyl)-D-glucosamine in the cytoplasm. UDP-N-acetylglucosamine 1-carboxyvinyltransferase (EC 2.5.1.7), encoded by G_CUI33206__46__1 [CUI33206.1] or G_CUI85698__46__1 [CUI85698.1].
- H+ + UDP-N-acetyl-3-O-(1-carboxyvinyl)-D-glucosamine + NADPH => UDP-N-acetylmuramate + NADP+ in the cytoplasm. UDP-N-acetylenolpyruvoylglucosamine reductase (EC 1.3.1.98), encoded by G_CUJ53218__46__1 [CUJ53218.1].
- UDP-N-acetylmuramate + ATP + L-Alanine => H+ + ADP + Phosphate + UDP-N-acetylmuramoyl-L-alanine in the cytoplasm. UDP-N-acetylmuramoyl-L-alanine synthetase (EC 6.3.2.8), encoded by G_CUJ45114__46__1 [CUJ45114.1].
- ATP + UDP-N-acetylmuramoyl-L-alanine + D-Glutamate => H+ + ADP + Phosphate + UDP-N-acetylmuramoyl-L-alanyl-D-glutamate in the cytoplasm. UDP-N-acetylmuramoyl-L-alanyl-D-glutamate synthetase (EC 6.3.2.9), encoded by G_CUJ45053__46__1 [CUJ45053.1].
- ATP + Meso-2,6-Diaminoheptanedioate + UDP-N-acetylmuramoyl-L-alanyl-D-glutamate => H+ + ADP + Phosphate + UDP-N-acetylmuramoyl-L-alanyl-D-gamma-glutamyl-meso-2,6-diaminopimelate in the cytoplasm. UDP-N-acetylmuramoyl-L-alanyl-D-glutamyl-meso-2,6-diaminopimelate synthetase (EC 6.3.2.13), encoded by G_CUJ45014__46__1 [CUJ45014.1].
- ATP + UDP-N-acetylmuramoyl-L-alanyl-D-gamma-glutamyl-meso-2,6-diaminopimelate + D-Alanyl-D-alanine => H+ + ADP + Phosphate + UDP-N-acetylmuramoyl-L-alanyl-D-glutamyl-meso-2,6-diaminopimeloyl-D-alanyl-D-alanine in the cytoplasm. UDP-N-acetylmuramoyl-L-alanyl-D-glutamyl-meso-2,6-diaminopimeloyl-D-alanyl-D-alanine synthetase (EC 6.3.2.10), encoded by G_CUJ45014__46__1 [CUJ45014.1].
- UDP-N-acetylmuramoyl-L-alanyl-D-glutamyl-meso-2,6-diaminopimeloyl-D-alanyl-D-alanine + Undecaprenyl phosphate => UMP + Undecaprenyl-diphospho-N-acetylmuramoyl-L-alanyl-D-glutamyl-meso-2,6-diaminopimeloyl-D-alanyl-D-alanine in the cytoplasm. Phospho-N-acetylmuramoyl-pentapeptide-transferase (meso-2,6-diaminopimelate) (EC 2.7.8.13), encoded by G_CUJ45031__46__1 [CUJ45031.1].
- Undecaprenyl-diphospho-N-acetylmuramoyl-L-alanyl-D-glutamyl-meso-2,6-diaminopimeloyl-D-alanyl-D-alanine + UDP-N-acetyl-D-glucosamine => H+ + Undecaprenyl-diphospho-N-acetylmuramoyl-(N-acetylglucosamine)-L-ala-D-glu-meso-2,6-diaminopimeloyl-D-ala-D-ala + UDP in the cytoplasm. UDP-N-acetylglucosamine-N-acetylmuramyl-(pentapeptide)pyrophosphoryl-undecaprenol N-acetylglucosamine transferase (EC 2.4.1.227), encoded by G_CUJ45094__46__1 [CUJ45094.1].
- UDP-N-acetyl-D-glucosamine <=> UDP-N-acetyl-D-mannosamine in the cytoplasm. UDP-N-acetylglucosamine 2-epimerase (EC 5.1.3.14), encoded by G_CUI69790__46__1 [CUI69790.1].
- 2 NAD+ + UDP-N-acetyl-D-mannosamine + H2O => 3 H+ + UDP-N-acetyl-D-mannosaminouronate + 2 NADH in the cytoplasm. UDP-N-acetyl-D-mannosamine oxidoreductase (EC 1.1.1.336), encoded by G_CUJ20582__46__1 [CUJ20582.1].
- UDP-N-acetyl-D-glucosamine + Undecaprenyl phosphate => UMP + Undecaprenyl diphospho N-acetyl-glucosamine in the cytoplasm. UDP-N-acetylglucosamine:undecaprenylphosphate N-acetylglucosamine -1-phosphate transferase, encoded by G_CUJ20609__46__1 [CUJ20609.1].
- H+ + D-Mannose 1-phosphate + GDP => Phosphate + GDP-D-mannose in the cytoplasm. Mannose-1-phosphate guanylyltransferase (GDP) (EC 2.7.7.22), encoded by G_CUJ36940__46__1 [CUJ36940.1].
- GDP-D-mannose => H2O + GDP-4-dehydro-6-deoxy-D-mannose in the cytoplasm. GDP-D-mannose dehydratase (EC 4.2.1.47), encoded by G_CUJ36979__46__1 [CUJ36979.1].
- GDP-4-dehydro-6-deoxy-D-mannose => GDP-4-oxo-L-fucose in the cytoplasm. GDP-4-dehydro-6-deoxy-D-mannose epimerase (EC 5), encoded by G_CUJ37003__46__1 [CUJ37003.1].
- H+ + GDP-4-oxo-L-fucose + NADPH => NADP+ + GDP-L-fucose in the cytoplasm. GDP-4-oxo-L-fucose reductase (EC 1.1.1.271), encoded by G_CUJ37003__46__1 [CUJ37003.1].
- GDP-D-mannose + H2O => H+ + GDP + D-Mannose in the cytoplasm. GDP-mannose mannosyl hydrolase, encoded by G_CUJ36917__46__1 [CUJ36917.1].
- 1D-myo-Inositol 1-phosphate + H2O => Phosphate + Myo-Inositol in the cytoplasm. Myo-inositol 1-phosphatase (EC 3.1.3.25), encoded by G_CUJ45581__46__1 [CUJ45581.1] or G_CUJ69763__46__1 [CUJ69763.1].
- Hexadecanoate (n-C16:0) [periplasm] + H+ [periplasm] + ATP [cytoplasm] + CoA [cytoplasm] => H+ [cytoplasm] + Diphosphate [cytoplasm] + Palmitoyl-CoA (n-C16:0CoA) [cytoplasm] + AMP [cytoplasm]. Fatty-acid-CoA ligase (hexadecanoate transport via vectoral Co-A coupling), encoded by G_CUJ45560__46__1 [CUJ45560.1] or G_CUJ46855__46__1 [CUJ46855.1] or G_CUJ67635__46__1 [CUJ67635.1] or G_CUJ06818__46__1 [CUJ06818.1] or G_CUJ06498__46__1 [CUJ06498.1] or G_CUI47094__46__1 [CUI47094.1] or G_CUI50064__46__1 [CUI50064.1] or G_CUI38229__46__1 [CUI38229.1] or G_CUI30676__46__1 [CUI30676.1] or G_CUJ64125__46__1 [CUJ64125.1] or G_CUJ35668__46__1 [CUJ35668.1] or G_CUJ37412__46__1 [CUJ37412.1] or G_CUJ24114__46__1 [CUJ24114.1] or G_CUJ24114__46__1 [CUJ24114.1] or G_CUJ28822__46__1 [CUJ28822.1] or G_CUJ00382__46__1 [CUJ00382.1] or G_CUI96253__46__1 [CUI96253.1].
- Palmitoyl-CoA (n-C16:0CoA) + H2O => H+ + Hexadecanoate (n-C16:0) + CoA in the cytoplasm. Fatty-acid-CoA thioesterase (hexadecanoate) (EC 3.1.2.22, 3.1.2.2), encoded by G_CUI81978__46__1 [CUI81978.1].
- ATP + Hexadecanoate (n-C16:0) + Acyl carrier protein => Diphosphate + AMP + Palmitoyl-ACP (n-C16:0ACP) in the cytoplasm. Acyl-[acyl-carrier-protein] synthetase  (n-C16:0) (EC 6.2.1.20), encoded by G_CUI73658__46__1 [CUI73658.1].
- H+ + Malonyl-[acyl-carrier protein] + Palmitoyl-ACP (n-C16:0ACP) => 3-Oxooctadecanoyl-[acyl-carrier protein] + CO2 + Acyl carrier protein in the cytoplasm. 3-oxoacyl-[acyl-carrier-protein] synthase (n-C18:0) (EC 2.3.1.41), encoded by G_CUJ10255__46__1 [CUJ10255.1] or G_CUJ10177__46__1 [CUJ10177.1] or G_CUI92988__46__1 [CUI92988.1].
- H+ + NADPH + 3-Oxooctadecanoyl-[acyl-carrier protein] <=> (R)-3-Hydroxyoctadecanoyl-[acyl-carrier protein] + NADP+ in the cytoplasm. 3-oxoacyl-[acyl-carrier-protein] reductase (n-C18:0) (EC 1.1.1.100), encoded by G_CUI73690__46__1 [CUI73690.1] or G_CUJ10233__46__1 [CUJ10233.1].
- (R)-3-Hydroxyoctadecanoyl-[acyl-carrier protein] => Trans-octadec-2-enoyl-[acyl-carrier protein] + H2O in the cytoplasm. 3-hydroxyacyl-[acyl-carrier-protein] dehydratase (n-C18:0) (EC 4.2.1.61, 4.2.1.-, 2.3.1.-), encoded by G_CUJ60180__46__1 [CUJ60180.1].
- H+ + Trans-octadec-2-enoyl-[acyl-carrier protein] + NADH => NAD+ + Octadecanoyl-ACP (n-C18:0ACP) in the cytoplasm. Enoyl-[acyl-carrier-protein] reductase (NADH) (n-C18:0) (EC 1.3.1.9), encoded by G_CUJ56979__46__1 [CUJ56979.1] or G_CUI56526__46__1 [CUI56526.1] or G_CUJ30684__46__1 [CUJ30684.1].
- H+ + Trans-octadec-2-enoyl-[acyl-carrier protein] + NADPH => NADP+ + Octadecanoyl-ACP (n-C18:0ACP) in the cytoplasm. Enoyl-[acyl-carrier-protein] reductase (NADPH) (n-C18:0) (EC 1.3.1.10), encoded by G_CUJ24823__46__1 [CUJ24823.1] or G_CUJ30710__46__1 [CUJ30710.1].
- ATP + Tetradecanoate (n-C14:0) + Acyl carrier protein => Diphosphate + AMP + Myristoyl-ACP (n-C14:0ACP) in the cytoplasm. Acyl-[acyl-carrier-protein] synthetase (n-C14:0) (EC 6.2.1.20), encoded by G_CUI73658__46__1 [CUI73658.1].
- H+ + Malonyl-[acyl-carrier protein] + Myristoyl-ACP (n-C14:0ACP) => 3-Oxohexadecanoyl-[acyl-carrier protein] + CO2 + Acyl carrier protein in the cytoplasm. 3-oxoacyl-[acyl-carrier-protein] synthase (n-C16:0) (EC 2.3.1.86), encoded by G_CUI73626__46__1 [CUI73626.1].
- H+ + NADPH + 3-Oxohexadecanoyl-[acyl-carrier protein] <=> NADP+ + R-3-hydroxypalmitoyl-[acyl-carrier protein] in the cytoplasm. 3-oxoacyl-[acyl-carrier-protein] reductase (n-C16:0) (EC 2.3.1.86, 2.3.1.-, 2.3.1.85, 1.1.1.100), encoded by G_CUI73690__46__1 [CUI73690.1].
- R-3-hydroxypalmitoyl-[acyl-carrier protein] => Trans-Hexadec-2-enoyl-[acyl-carrier protein] + H2O in the cytoplasm. 3-hydroxyacyl-[acyl-carrier-protein] dehydratase (n-C16:0) (EC 2.3.1.85, 2.3.1.86, 4.2.1.61, 4.2.1.59, 2.3.1.-), encoded by G_CUJ10211__46__1 [CUJ10211.1] or G_CUJ60180__46__1 [CUJ60180.1].
- H+ + Trans-Hexadec-2-enoyl-[acyl-carrier protein] + NADPH => NADP+ + Palmitoyl-ACP (n-C16:0ACP) in the cytoplasm. Enoyl-[acyl-carrier-protein] reductase (NADPH) (n-C16:0) (EC 1.3.1.10), encoded by G_CUJ30684__46__1 [CUJ30684.1].
- H+ + Trans-Hexadec-2-enoyl-[acyl-carrier protein] + NADH => NAD+ + Palmitoyl-ACP (n-C16:0ACP) in the cytoplasm. Enoyl-[acyl-carrier-protein] reductase (NADH) (n-C16:0) (EC 1.3.1.9), encoded by G_CUJ56979__46__1 [CUJ56979.1] or G_CUI56526__46__1 [CUI56526.1] or G_CUJ30684__46__1 [CUJ30684.1].
- ATP + Tetradecenoate (n-C14:1) + Acyl carrier protein => Cis-tetradec-7-enoyl-[acyl-carrier protein] (n-C14:1) + Diphosphate + AMP in the cytoplasm. Acyl-[acyl-carrier-protein] synthetase  (n-C14:1) (EC 6.2.1.20), encoded by G_CUI73658__46__1 [CUI73658.1].
- H+ + Cis-tetradec-7-enoyl-[acyl-carrier protein] (n-C14:1) + Malonyl-[acyl-carrier protein] => 3-oxo-cis-palm-9-eoyl-[acyl-carrier protein] + CO2 + Acyl carrier protein in the cytoplasm. 3-oxoacyl-[acyl-carrier-protein] synthase (n-C16:1) (EC 2.3.1.41), encoded by G_CUJ10255__46__1 [CUJ10255.1] or G_CUJ10177__46__1 [CUJ10177.1] or G_CUI92988__46__1 [CUI92988.1].
- H+ + 3-oxo-cis-palm-9-eoyl-[acyl-carrier protein] + NADPH => (R)-3-hydroxy-cis-palm-9-eoyl-[acyl-carrier protein] + NADP+ in the cytoplasm. 3-oxoacyl-[acyl-carrier-protein] reductase (n-C16:1) (EC 1.1.1.100), encoded by G_CUI73690__46__1 [CUI73690.1] or G_CUJ10233__46__1 [CUJ10233.1].
- (R)-3-hydroxy-cis-palm-9-eoyl-[acyl-carrier protein] => Trans-3-cis-9-palmitoleoyl-[acyl-carrier protein] + H2O in the cytoplasm. 3-hydroxyacyl-[acyl-carrier-protein] dehydratase (n-C16:1) (EC 4.2.1.61), encoded by G_CUJ60180__46__1 [CUJ60180.1].
- H+ + Trans-3-cis-9-palmitoleoyl-[acyl-carrier protein] + NADH => NAD+ + Cis-hexadec-9-enoyl-[acyl-carrier protein] (n-C16:1) in the cytoplasm. Enoyl-[acyl-carrier-protein] reductase (NADH) (n-C16:1) (EC 1.3.1.9), encoded by G_CUJ56979__46__1 [CUJ56979.1] or G_CUI56526__46__1 [CUI56526.1] or G_CUJ30684__46__1 [CUJ30684.1].
- H+ + Cis-hexadec-9-enoyl-[acyl-carrier protein] (n-C16:1) + Malonyl-[acyl-carrier protein] => 3-oxo-cis-vacc-11-enoyl-[acyl-carrier protein] + CO2 + Acyl carrier protein in the cytoplasm. 3-oxoacyl-[acyl-carrier-protein] synthase (n-C18:1) (EC 2.3.1.179), encoded by G_CUI73626__46__1 [CUI73626.1].
- H+ + 3-oxo-cis-vacc-11-enoyl-[acyl-carrier protein] + NADPH => NADP+ + (R)-3-hydroxy-cis-vacc-11-enoyl-[acyl-carrier protein] in the cytoplasm. 3-oxoacyl-[acyl-carrier-protein] reductase (n-C18:1) (EC 1.1.1.100), encoded by G_CUI73690__46__1 [CUI73690.1] or G_CUJ10233__46__1 [CUJ10233.1].
- (R)-3-hydroxy-cis-vacc-11-enoyl-[acyl-carrier protein] => Trans-3-cis-11-vacceoyl-[acyl-carrier protein] + H2O in the cytoplasm. 3-hydroxyacyl-[acyl-carrier-protein] dehydratase (n-C18:1) (EC 4.2.1.61), encoded by G_CUJ60180__46__1 [CUJ60180.1].
- H+ + Trans-3-cis-11-vacceoyl-[acyl-carrier protein] + NADH => NAD+ + Cis-octadec-11-enoyl-[acyl-carrier protein] (n-C18:1) in the cytoplasm. Enoyl-[acyl-carrier-protein] reductase (NADH) (n-C18:1) (EC 1.3.1.9), encoded by G_CUJ56979__46__1 [CUJ56979.1] or G_CUI56526__46__1 [CUI56526.1] or G_CUJ30684__46__1 [CUJ30684.1].
- H+ + Trans-3-cis-11-vacceoyl-[acyl-carrier protein] + NADPH => NADP+ + Cis-octadec-11-enoyl-[acyl-carrier protein] (n-C18:1) in the cytoplasm. Enoyl-[acyl-carrier-protein] reductase (NADPH) (n-C18:1) (EC 1.3.1.10), encoded by G_CUJ30684__46__1 [CUJ30684.1].
- Hexadecenoate (n-C16:1) + ATP + Acyl carrier protein => Cis-hexadec-9-enoyl-[acyl-carrier protein] (n-C16:1) + Diphosphate + AMP in the cytoplasm. Acyl-[acyl-carrier-protein] synthetase  (n-C16:1), encoded by G_CUI73658__46__1 [CUI73658.1].
- Octadecenoate (n-C18:1) + ATP + Acyl carrier protein => Diphosphate + Cis-octadec-11-enoyl-[acyl-carrier protein] (n-C18:1) + AMP in the cytoplasm. Acyl-[acyl-carrier-protein] synthetase  (n-C18:1), encoded by G_CUI73658__46__1 [CUI73658.1].
- Decanoate (n-C10:0) + ATP + Acyl carrier protein => Diphosphate + Decanoyl-ACP (n-C10:0ACP) + AMP in the cytoplasm. Acyl-[acyl-carrier-protein] synthetase  (n-C10:0) (EC 6.2.1.20), encoded by G_CUI67708__46__1 [CUI67708.1].
- H+ + Decanoyl-ACP (n-C10:0ACP) + Malonyl-[acyl-carrier protein] => 3-Oxododecanoyl-[acyl-carrier protein] + CO2 + Acyl carrier protein in the cytoplasm. 3-oxoacyl-[acyl-carrier-protein] synthase (n-C12:0) (EC 2.3.1.86), encoded by G_CUI73626__46__1 [CUI73626.1].
- H+ + NADPH + 3-Oxododecanoyl-[acyl-carrier protein] <=> NADP+ + (R)-3-Hydroxydodecanoyl-[acyl-carrier protein] in the cytoplasm. 3-oxoacyl-[acyl-carrier-protein] reductase (n-C12:0) (EC 2.3.1.86, 2.3.1.-, 2.3.1.85, 1.1.1.100), encoded by G_CUI73690__46__1 [CUI73690.1].
- (R)-3-Hydroxydodecanoyl-[acyl-carrier protein] => H2O + Trans-Dodec-2-enoyl-[acyl-carrier protein] in the cytoplasm. 3-hydroxyacyl-[acyl-carrier-protein] dehydratase (n-C12:0) (EC 2.3.1.85, 4.2.1.58, 4.2.1.60, 2.3.1.86, 4.2.1.61, 4.2.1.59, 2.3.1.-), encoded by G_CUJ60180__46__1 [CUJ60180.1].
- H+ + Trans-Dodec-2-enoyl-[acyl-carrier protein] + NADPH => NADP+ + Dodecanoyl-ACP (n-C12:0ACP) in the cytoplasm. Enoyl-[acyl-carrier-protein] reductase (NADPH) (n-C12:0) (EC 2.3.1.86), encoded by G_CUJ30684__46__1 [CUJ30684.1].
- H+ + Dodecanoyl-ACP (n-C12:0ACP) + Malonyl-[acyl-carrier protein] => 3-Oxotetradecanoyl-[acyl-carrier protein] + CO2 + Acyl carrier protein in the cytoplasm. 3-oxoacyl-[acyl-carrier-protein] synthase (n-C14:0) (EC 2.3.1.86), encoded by G_CUI73626__46__1 [CUI73626.1].
- H+ + NADPH + 3-Oxotetradecanoyl-[acyl-carrier protein] <=> NADP+ + (R)-3-Hydroxytetradecanoyl-[acyl-carrier protein] in the cytoplasm. 3-oxoacyl-[acyl-carrier-protein] reductase (n-C14:0) (EC 2.3.1.86, 2.3.1.-, 2.3.1.85, 1.1.1.100), encoded by G_CUI73690__46__1 [CUI73690.1].
- (R)-3-Hydroxytetradecanoyl-[acyl-carrier protein] => H2O + Trans-Tetradec-2-enoyl-[acyl-carrier protein] in the cytoplasm. 3-hydroxyacyl-[acyl-carrier-protein] dehydratase (n-C14:0) (EC 2.3.1.85, 2.3.1.86, 4.2.1.61, 4.2.1.59, 2.3.1.-), encoded by G_CUJ10211__46__1 [CUJ10211.1] or G_CUJ60180__46__1 [CUJ60180.1].
- H+ + Trans-Tetradec-2-enoyl-[acyl-carrier protein] + NADH => NAD+ + Myristoyl-ACP (n-C14:0ACP) in the cytoplasm. Enoyl-[acyl-carrier-protein] reductase (NADH) (n-C14:0) (EC 2.3.1.-), encoded by G_CUJ30684__46__1 [CUJ30684.1].
- H+ + Trans-Tetradec-2-enoyl-[acyl-carrier protein] + NADPH => NADP+ + Myristoyl-ACP (n-C14:0ACP) in the cytoplasm. Enoyl-[acyl-carrier-protein] reductase (NADPH) (n-C14:0) (EC 2.3.1.86), encoded by G_CUJ30684__46__1 [CUJ30684.1].
- Octanoate (n-C8:0) + ATP + Acyl carrier protein => Diphosphate + Octanoyl-ACP (n-C8:0ACP) + AMP in the cytoplasm. Acyl-[acyl-carrier-protein] synthetase  (n-C8:0) (EC 6.2.1.), encoded by G_CUI73658__46__1 [CUI73658.1] and G_CUJ71409__46__1 [CUJ71409.1].
- H+ + Octanoyl-ACP (n-C8:0ACP) + Malonyl-[acyl-carrier protein] => 3-Oxodecanoyl-[acyl-carrier protein] + CO2 + Acyl carrier protein in the cytoplasm. 3-oxoacyl-[acyl-carrier-protein] synthase (n-C10:0) (EC 2.3.1.86), encoded by G_CUI73626__46__1 [CUI73626.1].
- H+ + 3-Oxodecanoyl-[acyl-carrier protein] + NADPH <=> NADP+ + (R)-3-Hydroxydecanoyl-[acyl-carrier protein] in the cytoplasm. 3-oxoacyl-[acyl-carrier-protein] reductase (n-C10:0) (EC 2.3.1.86, 2.3.1.-, 2.3.1.85, 1.1.1.100), encoded by G_CUI73690__46__1 [CUI73690.1] or G_CUJ10233__46__1 [CUJ10233.1].
- (R)-3-Hydroxydecanoyl-[acyl-carrier protein] => Trans-Dec-2-enoyl-[acyl-carrier protein] + H2O in the cytoplasm. 3-hydroxyacyl-[acyl-carrier-protein] dehydratase (n-C10:0) (EC 2.3.1.85, 4.2.1.58, 4.2.1.60, 2.3.1.86, 4.2.1.61, 4.2.1.59, 2.3.1.-), encoded by G_CUJ10211__46__1 [CUJ10211.1] or G_CUJ60180__46__1 [CUJ60180.1].
- H+ + Trans-Dec-2-enoyl-[acyl-carrier protein] + NADPH => NADP+ + Decanoyl-ACP (n-C10:0ACP) in the cytoplasm. Enoyl-[acyl-carrier-protein] reductase (NADPH) (n-C10:0) (EC 2.3.1.86), encoded by G_CUJ30684__46__1 [CUJ30684.1].
- H+ + Trans-Dec-2-enoyl-[acyl-carrier protein] + NADH => NAD+ + Decanoyl-ACP (n-C10:0ACP) in the cytoplasm. Enoyl-[acyl-carrier-protein] reductase (NADH) (n-C10:0) (EC 2.3.1.-), encoded by G_CUJ30684__46__1 [CUJ30684.1].
- Octadecanoate (n-C18:0) + ATP + Acyl carrier protein => Diphosphate + Octadecanoyl-ACP (n-C18:0ACP) + AMP in the cytoplasm. Acyl-[acyl-carrier-protein] synthetase  (n-C18:0) (EC 6.2.1.20), encoded by G_CUI73658__46__1 [CUI73658.1].
- ATP + Dodecanoate (n-C12:0) + Acyl carrier protein => Diphosphate + Dodecanoyl-ACP (n-C12:0ACP) + AMP in the cytoplasm. Acyl-[acyl-carrier-protein] synthetase  (n-C12:0) (EC 6.2.1.), encoded by G_CUI73658__46__1 [CUI73658.1].
- H+ + Trans-Dodec-2-enoyl-[acyl-carrier protein] + NADH => NAD+ + Dodecanoyl-ACP (n-C12:0ACP) in the cytoplasm. Enoyl-[acyl-carrier-protein] reductase (NADH) (n-C12:0) (EC 2.3.1.-), encoded by G_CUJ30684__46__1 [CUJ30684.1].
- H+ + Trans-3-cis-9-palmitoleoyl-[acyl-carrier protein] + NADPH => Cis-hexadec-9-enoyl-[acyl-carrier protein] (n-C16:1) + NADP+ in the cytoplasm. Enoyl-[acyl-carrier-protein] reductase (NADPH) (n-C16:1) (EC 1.3.1.10), encoded by G_CUJ30684__46__1 [CUJ30684.1].
- H+ [periplasm] + ATP [cytoplasm] + Octadecanoate (n-C18:0) [periplasm] + CoA [cytoplasm] => H+ [cytoplasm] + Diphosphate [cytoplasm] + Stearoyl-CoA (n-C18:0CoA) [cytoplasm] + AMP [cytoplasm]. Fatty-acid-CoA ligase (octadecanoate transport via vectoral Co-A coupling), encoded by G_CUJ45560__46__1 [CUJ45560.1] or G_CUJ46855__46__1 [CUJ46855.1] or G_CUJ67635__46__1 [CUJ67635.1] or G_CUJ06818__46__1 [CUJ06818.1] or G_CUJ06498__46__1 [CUJ06498.1] or G_CUI47094__46__1 [CUI47094.1] or G_CUI50064__46__1 [CUI50064.1] or G_CUI38229__46__1 [CUI38229.1] or G_CUI30676__46__1 [CUI30676.1] or G_CUJ64125__46__1 [CUJ64125.1] or G_CUJ35668__46__1 [CUJ35668.1] or G_CUJ37412__46__1 [CUJ37412.1] or G_CUJ24114__46__1 [CUJ24114.1] or G_CUJ24114__46__1 [CUJ24114.1] or G_CUJ28822__46__1 [CUJ28822.1] or G_CUJ00382__46__1 [CUJ00382.1] or G_CUI96253__46__1 [CUI96253.1].
- H2O + Stearoyl-CoA (n-C18:0CoA) => H+ + Octadecanoate (n-C18:0) + CoA in the cytoplasm. Fatty-acid-CoA thioesterase (octadecanoate) (EC 3.1.2.2), encoded by G_CUJ46726__46__1 [CUJ46726.1].
- Undecaprenyl diphosphate + H2O => H+ + Phosphate + Undecaprenyl phosphate in the cytoplasm. Undecaprenyl-diphosphatase, encoded by G_CUJ43890__46__1 [CUJ43890.1] or G_CUJ69604__46__1 [CUJ69604.1].
- Undecaprenyl diphosphate + H2O => H+ + Undecaprenyl phosphate + Phosphate in the periplasm. Undecaprenyl-diphosphatase (periplasm), encoded by G_CUJ43890__46__1 [CUJ43890.1] or G_CUJ69604__46__1 [CUJ69604.1].
- H+ [periplasm] + ATP [cytoplasm] + Octanoate (n-C8:0) [periplasm] + CoA [cytoplasm] => H+ [cytoplasm] + Octanoyl-CoA (n-C8:0CoA) [cytoplasm] + Diphosphate [cytoplasm] + AMP [cytoplasm]. Fatty-acid-CoA ligase (octanoate transport via vectoral Co-A coupling), encoded by G_CUJ28822__46__1 [CUJ28822.1] or G_CUJ37412__46__1 [CUJ37412.1].
- H+ [periplasm] + ATP [cytoplasm] + Hexanoate (n-C6:0) [periplasm] + CoA [cytoplasm] => H+ [cytoplasm] + Diphosphate [cytoplasm] + Hexanoyl-CoA (n-C6:0CoA) [cytoplasm] + AMP [cytoplasm]. Fatty-acid-CoA ligase (hexanoate transport via vectoral Co-A coupling), encoded by G_CUJ28822__46__1 [CUJ28822.1] or G_CUJ37412__46__1 [CUJ37412.1].
- H+ [periplasm] + ATP [cytoplasm] + CoA [cytoplasm] + Decanoate (n-C10:0) [periplasm] => H+ [cytoplasm] + Diphosphate [cytoplasm] + Decanoyl-CoA (n-C10:0CoA) [cytoplasm] + AMP [cytoplasm]. Fatty-acid-CoA ligase (decanoate transport via vectoral Co-A coupling), encoded by G_CUJ28822__46__1 [CUJ28822.1] or G_CUJ37412__46__1 [CUJ37412.1].
- H2O + Decanoyl-CoA (n-C10:0CoA) => Decanoate (n-C10:0) + H+ + CoA in the cytoplasm. Fatty-acid-CoA thioesterase (decanoate) (EC 3.1.2.2), encoded by G_CUI56726__46__1 [CUI56726.1].
- H+ [periplasm] + ATP [cytoplasm] + Dodecanoate (n-C12:0) [periplasm] + CoA [cytoplasm] => H+ [cytoplasm] + Dodecanoyl-CoA (n-C12:0CoA) [cytoplasm] + Diphosphate [cytoplasm] + AMP [cytoplasm]. Fatty-acid-CoA ligase (dodecanoate transport via vectoral Co-A coupling), encoded by G_CUJ28822__46__1 [CUJ28822.1] or G_CUJ37412__46__1 [CUJ37412.1].
- Dodecanoyl-CoA (n-C12:0CoA) + H2O => H+ + Dodecanoate (n-C12:0) + CoA in the cytoplasm. Fatty-acid-CoA thioesterase (dodecanoate) (EC 3.1.2.2), no gene assigned.
- ATP + 2 D-Alanine <=> H+ + ADP + Phosphate + D-Alanyl-D-alanine in the cytoplasm. D-alanine-D-alanine ligase (reversible) (EC 6.3.2.4), encoded by G_CUJ45135__46__1 [CUJ45135.1].
- Octadecenoate (n-C18:1) [periplasm] + H+ [periplasm] + ATP [cytoplasm] + CoA [cytoplasm] => H+ [cytoplasm] + Octadecenoyl-CoA (n-C18:1CoA) [cytoplasm] + Diphosphate [cytoplasm] + AMP [cytoplasm]. Fatty-acid-CoA ligase (octadecenoate transport via vectoral Co-A coupling), encoded by G_CUJ28822__46__1 [CUJ28822.1] or G_CUJ37412__46__1 [CUJ37412.1].
- H+ [periplasm] + ATP [cytoplasm] + Tetradecenoate (n-C14:1) [periplasm] + CoA [cytoplasm] => H+ [cytoplasm] + Tetradecenoyl-CoA (n-C14:1CoA) [cytoplasm] + Diphosphate [cytoplasm] + AMP [cytoplasm]. Fatty-acid-CoA ligase (tetradecenoate transport via vectoral Co-A coupling), encoded by G_CUJ28822__46__1 [CUJ28822.1] or G_CUJ37412__46__1 [CUJ37412.1].
- H+ [periplasm] + ATP [cytoplasm] + CoA [cytoplasm] + Hexadecenoate (n-C16:1) [periplasm] => H+ [cytoplasm] + Hexadecenoyl-CoA (n-C16:1CoA) [cytoplasm] + Diphosphate [cytoplasm] + AMP [cytoplasm]. Fatty-acid-CoA ligase (hexadecenoate transport via vectoral Co-A coupling), encoded by G_CUJ28822__46__1 [CUJ28822.1] or G_CUJ37412__46__1 [CUJ37412.1].
- Hexadecenoyl-CoA (n-C16:1CoA) + H2O => H+ + Hexadecenoate (n-C16:1) + CoA in the cytoplasm. Fatty-acid-CoA thioesterase (hexadecenoate), encoded by G_CUI81978__46__1 [CUI81978.1].
- H+ + Malonyl-[acyl-carrier protein] + Cis-dec-3-enoyl-[acyl-carrier protein] (n-C10:1) => 3-oxo-cis-dodec-5-enoyl-[acyl-carrier protein] + CO2 + Acyl carrier protein in the cytoplasm. 3-oxoacyl-[acyl-carrier-protein] synthase (n-C12:1) (EC 2.3.1.41), encoded by G_CUJ10255__46__1 [CUJ10255.1] or G_CUJ10177__46__1 [CUJ10177.1] or G_CUI92988__46__1 [CUI92988.1].
- 3-oxo-cis-dodec-5-enoyl-[acyl-carrier protein] + H+ + NADPH => NADP+ + (R)-3-hydroxy-cis-dodec-5-enoyl-[acyl-carrier protein] in the cytoplasm. 3-oxoacyl-[acyl-carrier-protein] reductase (n-C12:1) (EC 1.1.1.100), encoded by G_CUI73690__46__1 [CUI73690.1] or G_CUJ10233__46__1 [CUJ10233.1].
- (R)-3-hydroxy-cis-dodec-5-enoyl-[acyl-carrier protein] => Trans-3-cis-5-dodecenoyl-[acyl-carrier protein] + H2O in the cytoplasm. 3-hydroxyacyl-[acyl-carrier-protein] dehydratase (n-C12:1) (EC 4.2.1.61), encoded by G_CUJ60180__46__1 [CUJ60180.1].
- H+ + Trans-3-cis-5-dodecenoyl-[acyl-carrier protein] + NADPH => NADP+ + Cis-dodec-5-enoyl-[acyl-carrier protein] (n-C12:1) in the cytoplasm. Enoyl-[acyl-carrier-protein] reductase (NADPH) (n-C12:1) (EC 1.3.1.10), encoded by G_CUJ30684__46__1 [CUJ30684.1].
- H+ + Cis-dodec-5-enoyl-[acyl-carrier protein] (n-C12:1) + Malonyl-[acyl-carrier protein] => CO2 + 3-oxo-cis-myristol-7-eoyl-[acyl-carrier protein] + Acyl carrier protein in the cytoplasm. 3-oxoacyl-[acyl-carrier-protein] synthase (n-C14:1) (EC 2.3.1.41), encoded by G_CUJ10255__46__1 [CUJ10255.1] or G_CUJ10177__46__1 [CUJ10177.1] or G_CUI92988__46__1 [CUI92988.1].
- H+ + NADPH + 3-oxo-cis-myristol-7-eoyl-[acyl-carrier protein] => NADP+ + (R)-3-hydroxy-cis-myristol-7-eoyl-[acyl-carrier protein] in the cytoplasm. 3-oxoacyl-[acyl-carrier-protein] reductase (n-C14:1) (EC 1.1.1.100), encoded by G_CUI73690__46__1 [CUI73690.1] or G_CUJ10233__46__1 [CUJ10233.1].
- (R)-3-hydroxy-cis-myristol-7-eoyl-[acyl-carrier protein] => Trans-3-cis-7-myristoleoyl-[acyl-carrier protein] + H2O in the cytoplasm. 3-hydroxyacyl-[acyl-carrier-protein] dehydratase (n-C14:1) (EC 4.2.1.61), encoded by G_CUJ60180__46__1 [CUJ60180.1].
- H+ + Trans-3-cis-7-myristoleoyl-[acyl-carrier protein] + NADPH => Cis-tetradec-7-enoyl-[acyl-carrier protein] (n-C14:1) + NADP+ in the cytoplasm. Enoyl-[acyl-carrier-protein] reductase (NADPH) (n-C14:1) (EC 1.3.1.10), encoded by G_CUJ30684__46__1 [CUJ30684.1].
- H+ + Trans-3-cis-7-myristoleoyl-[acyl-carrier protein] + NADH => NAD+ + Cis-tetradec-7-enoyl-[acyl-carrier protein] (n-C14:1) in the cytoplasm. Enoyl-[acyl-carrier-protein] reductase (NADH) (n-C14:1) (EC 1.3.1.9), encoded by G_CUJ56979__46__1 [CUJ56979.1] or G_CUI56526__46__1 [CUI56526.1] or G_CUJ30684__46__1 [CUJ30684.1].
- H+ + Trans-3-cis-5-dodecenoyl-[acyl-carrier protein] + NADH => NAD+ + Cis-dodec-5-enoyl-[acyl-carrier protein] (n-C12:1) in the cytoplasm. Enoyl-[acyl-carrier-protein] reductase (NADH) (n-C12:1) (EC 1.3.1.9), encoded by G_CUJ56979__46__1 [CUJ56979.1] or G_CUI56526__46__1 [CUI56526.1] or G_CUJ30684__46__1 [CUJ30684.1].
- H+ + Acetoacetyl-ACP + NADPH <=> NADP+ + (3R)-3-Hydroxyacyl-[acyl-carrier protein] in the cytoplasm. 3-oxoacyl-[acyl-carrier-protein] reductase (n-C4:0) (EC 1.1.1.100), encoded by G_CUI73690__46__1 [CUI73690.1] or G_CUJ10233__46__1 [CUJ10233.1].
- (3R)-3-Hydroxyacyl-[acyl-carrier protein] => H2O + But-2-enoyl-[acyl-carrier protein] in the cytoplasm. 3-hydroxyacyl-[acyl-carrier-protein] dehydratase (n-C4:0) (EC 4.2.1.58), encoded by G_CUJ60180__46__1 [CUJ60180.1].
- H+ + NADPH + But-2-enoyl-[acyl-carrier protein] => Butyryl-ACP (n-C4:0ACP) + NADP+ in the cytoplasm. Enoyl-[acyl-carrier-protein] reductase (NADPH) (n-C4:0) (EC 2.3.1.86), encoded by G_CUJ30684__46__1 [CUJ30684.1].
- H+ + Butyryl-ACP (n-C4:0ACP) + Malonyl-[acyl-carrier protein] => 3-Oxohexanoyl-[acyl-carrier protein] + CO2 + Acyl carrier protein in the cytoplasm. 3-oxoacyl-[acyl-carrier-protein] synthase (n-C6:0) (EC 2.3.1.86), encoded by G_CUI73626__46__1 [CUI73626.1].
- 3-Oxohexanoyl-[acyl-carrier protein] + H+ + NADPH <=> NADP+ + (R)-3-Hydroxyhexanoyl-[acyl-carrier protein] in the cytoplasm. 3-oxoacyl-[acyl-carrier-protein] reductase (n-C6:0) (EC 2.3.1.86, 2.3.1.-, 2.3.1.85, 1.1.1.100), encoded by G_CUI73690__46__1 [CUI73690.1] or G_CUJ10233__46__1 [CUJ10233.1].
- (R)-3-Hydroxyhexanoyl-[acyl-carrier protein] => Trans-Hex-2-enoyl-[acyl-carrier protein] + H2O in the cytoplasm. 3-hydroxyacyl-[acyl-carrier-protein] dehydratase (n-C6:0) (EC 2.3.1.85, 4.2.1.58, 2.3.1.86, 4.2.1.59, 2.3.1.-), encoded by G_CUJ10211__46__1 [CUJ10211.1] or G_CUJ60180__46__1 [CUJ60180.1].
- H+ + Trans-Hex-2-enoyl-[acyl-carrier protein] + NADPH => Hexanoyl-ACP (n-C6:0ACP) + NADP+ in the cytoplasm. Enoyl-[acyl-carrier-protein] reductase (NADPH) (n-C6:0) (EC 2.3.1.86), encoded by G_CUJ30684__46__1 [CUJ30684.1].
- H+ + Hexanoyl-ACP (n-C6:0ACP) + Malonyl-[acyl-carrier protein] => CO2 + 3-Oxooctanoyl-[acyl-carrier protein] + Acyl carrier protein in the cytoplasm. 3-oxoacyl-[acyl-carrier-protein] synthase (n-C8:0) (EC 2.3.1.86), encoded by G_CUI73626__46__1 [CUI73626.1].
- H+ + NADPH + 3-Oxooctanoyl-[acyl-carrier protein] <=> (R)-3-Hydroxyoctanoyl-[acyl-carrier protein] + NADP+ in the cytoplasm. 3-oxoacyl-[acyl-carrier-protein] reductase (n-C8:0) (EC 2.3.1.86, 2.3.1.-, 2.3.1.85, 1.1.1.100), encoded by G_CUI73690__46__1 [CUI73690.1] or G_CUJ10233__46__1 [CUJ10233.1].
- (R)-3-Hydroxyoctanoyl-[acyl-carrier protein] => Trans-Oct-2-enoyl-[acyl-carrier protein] + H2O in the cytoplasm. 3-hydroxyacyl-[acyl-carrier-protein] dehydratase (n-C8:0) (EC 2.3.1.85, 4.2.1.58, 2.3.1.86, 4.2.1.61, 4.2.1.59, 2.3.1.-), encoded by G_CUJ60180__46__1 [CUJ60180.1].
- H+ + Trans-Oct-2-enoyl-[acyl-carrier protein] + NADPH => NADP+ + Octanoyl-ACP (n-C8:0ACP) in the cytoplasm. Enoyl-[acyl-carrier-protein] reductase (NADPH) (n-C8:0) (EC 2.3.1.86), encoded by G_CUJ30684__46__1 [CUJ30684.1].
- H+ + Trans-Oct-2-enoyl-[acyl-carrier protein] + NADH => NAD+ + Octanoyl-ACP (n-C8:0ACP) in the cytoplasm. Enoyl-[acyl-carrier-protein] reductase (NADH) (n-C8:0) (EC 2.3.1.-), encoded by G_CUJ30684__46__1 [CUJ30684.1].
- H+ + Trans-Hex-2-enoyl-[acyl-carrier protein] + NADH => Hexanoyl-ACP (n-C6:0ACP) + NAD+ in the cytoplasm. Enoyl-[acyl-carrier-protein] reductase (NADH) (n-C6:0) (EC 2.3.1.-), encoded by G_CUJ30684__46__1 [CUJ30684.1].
- H+ + But-2-enoyl-[acyl-carrier protein] + NADH => NAD+ + Butyryl-ACP (n-C4:0ACP) in the cytoplasm. Enoyl-[acyl-carrier-protein] reductase (NADH) (n-C4:0) (EC 2.3.1.-), encoded by G_CUJ30684__46__1 [CUJ30684.1].
- Isoprimeverose + H2O => D-Glucose + D-Xylose in the cytoplasm. ?-D-xyloside xylohydrolase, encoded by G_CUJ45627__46__1 [CUJ45627.1].
- H+ + DTTP + D-Glucose 1-phosphate => Diphosphate + DTDPglucose in the cytoplasm. Glucose-1-phosphate thymidylyltransferase (EC 2.7.7.24), encoded by G_CUJ46285__46__1 [CUJ46285.1].
- H+ + NADPH + DTDP-4-dehydro-6-deoxy-L-mannose => NADP+ + DTDP-L-rhamnose in the cytoplasm. DTDP-4-dehydrorhamnose reductase (EC 1.1.1.133), encoded by G_CUJ11870__46__1 [CUJ11870.1].
- L-Glutamine + D-Fructose 6-phosphate => L-Glutamate + D-Glucosamine 6-phosphate in the cytoplasm. Glutamine-fructose-6-phosphate transaminase (EC 2.6.1.16), encoded by G_CUI84543__46__1 [CUI84543.1].
- D-Glutamate <=> L-Glutamate in the cytoplasm. Glutamate racemase (EC 5.1.1.3), no gene assigned.

Genes: G_CUJ27871__46__1, G_CUI84658__46__1, G_CUI33206__46__1, G_CUI85698__46__1, G_CUI69790__46__1, G_CUJ37003__46__1, G_CUI73658__46__1, G_CUJ45031__46__1, G_CUJ45094__46__1, G_CUJ67025__46__1, G_CUJ45014__46__1, G_CUJ45114__46__1, G_CUJ36979__46__1, G_CUJ36940__46__1, G_CUJ45581__46__1, G_CUJ69763__46__1, G_CUI84615__46__1, G_CUI54763__46__1, G_CUJ20582__46__1, G_CUJ20609__46__1, G_CUJ45560__46__1, G_CUJ46855__46__1, G_CUJ67635__46__1, G_CUJ06818__46__1, G_CUJ06498__46__1, G_CUI47094__46__1, G_CUI50064__46__1, G_CUI38229__46__1, G_CUI30676__46__1, G_CUJ64125__46__1, G_CUJ35668__46__1, G_CUJ37412__46__1, G_CUJ24114__46__1, G_CUJ28822__46__1, G_CUJ00382__46__1, G_CUI96253__46__1, G_CUJ43890__46__1, G_CUJ69604__46__1, G_CUI81978__46__1, G_CUJ45135__46__1, G_CUI67708__46__1, G_CUJ71409__46__1, G_CUJ10255__46__1, G_CUJ10177__46__1, G_CUI92988__46__1, G_CUJ30684__46__1, G_CUJ56979__46__1, G_CUI56526__46__1, G_CUI73690__46__1, G_CUJ10233__46__1, G_CUJ60180__46__1, G_CUJ24823__46__1, G_CUJ30710__46__1, G_CUI73626__46__1, G_CUJ10211__46__1, G_CUJ45627__46__1, G_CUJ36878__46__1, G_CUI56726__46__1, G_CUJ45053__46__1, G_CUJ53218__46__1, G_CUJ46285__46__1, G_CUJ11870__46__1, G_CUJ36917__46__1, G_CUJ46726__46__1, G_CUI84543__46__1